Fructose and mannose metabolism in an organism or community that the file does not name
Subsystem of combined_model (LewisLabUCSD/celegans_reconciliation), a genome-scale metabolic model of an organism or community that the file does not name. It holds 3 reactions and 2 genes.

1. fucose-1-phosphate guanylyltransferase (F1PGT_n), EC 2.7.7.30
   Beta-L-fucose 1-phosphate + H+ + GTP <-> GDP-L-fucose + Diphosphate  (nucleus)
   Genes: K03H1.13
   Note: proteins: K03H1.13

2. fucokinase (FK_c), EC 2.7.1.52
   ATP + L-fucose -> Beta-L-fucose 1-phosphate + H+ + ADP  (cytosol)
   Genes: C26D10.4
   Note: proteins: C26D10.4

3. fucose-1-phosphate guanylyltransferase (F1PGT_c), EC 2.7.7.30
   Beta-L-fucose 1-phosphate + H+ + GTP <-> GDP-L-fucose + Diphosphate  (cytosol)
   Genes: K03H1.13
   Note: proteins: K03H1.13

Genes: K03H1.13, C26D10.4